One subsystem of Path2Models BMID000000142813, a genome-scale metabolic model of Borrelia burgdorferi (strain JD1): 23 reactions and 24 genes.
The model assigns no subsystems; reactions are grouped by the KEGG pathway of their KEGG reaction, so a group may be only a fragment of its pathway. Arrows are two-way because the pipeline did not curate directions.

1. 10-Formyltetrahydrofolate:L-methionyl-tRNA N-formyltransferase, EC 2.1.2.9
   (6S)-5,6,7,8-tetrahydrofolate + N-formylmethionyl-tRNA(fMet) <=> 10-formyltetrahydrofolate(2-) + Met-tRNA(Met)  (intracellular)
   Genes: BbuJD1_0064
   KEGG R03940

2. L-Methionine:tRNAMet ligase (AMP-forming), EC 6.1.1.10
   H(+) + diphosphate(3-) + AMP + Met-tRNA(Met) <=> ATP + L-methionine zwitterion + tRNA(Met)  (intracellular)
   Genes: BbuJD1_0587
   KEGG R03659

3. L-Cysteine:tRNA(Cys) ligase (AMP-forming), EC 6.1.1.16
   H(+) + ATP + L-cysteine zwitterion + tRNA(Cys) <=> diphosphate(3-) + AMP + L-cysteinyl-tRNA(Cys)  (intracellular)
   Genes: BbuJD1_0599
   KEGG R03650

4. L-glutamate:tRNA(Glu) ligase (AMP-forming), EC 6.1.1.17, 6.1.1.24
   ATP + L-glutamate + tRNA(Glu) <=> diphosphate(3-) + AMP + L-glutamyl-tRNA(Glu)  (intracellular)
   Genes: BbuJD1_0372
   KEGG R05578

5. Glu-tRNA(Gln):L-glutamine amido-ligase(ADP-forming), EC 6.3.5.7
   H2O + ATP + L-glutamine zwitterion + L-glutamyl-tRNA(Glu) <=> 2 H(+) + ADP + L-glutamate + Gln-tRNA(Gln) + phosphate  (intracellular)
   Genes: BbuJD1_0341 or BbuJD1_0342 or BbuJD1_0343
   KEGG R03905

6. Asp-tRNA(Asn):L-glutamine amido-ligase (ADP-forming), EC 6.3.5.6
   H2O + ATP + L-glutamine zwitterion + L-aspartyl-tRNA(Asn) <=> 2 H(+) + ADP + L-glutamate + Asn-tRNA(Asn) + phosphate  (intracellular)
   Genes: BbuJD1_0341 or BbuJD1_0342 or BbuJD1_0343
   KEGG R04212

7. L-Asparagine:tRNA(Asn) ligase (AMP-forming), EC 6.1.1.22
   H(+) + diphosphate(3-) + AMP + Asn-tRNA(Asn) <=> L-asparagine zwitterion + ATP + tRNA(Asn)  (intracellular)
   Genes: BbuJD1_0101
   KEGG R03648

8. L-Isoleucine:tRNA(Ile) ligase (AMP-forming), EC 6.1.1.5
   H(+) + diphosphate(3-) + AMP + L-isoleucyl-tRNA(Ile) <=> L-isoleucine zwitterion + ATP + tRNA(Ile)  (intracellular)
   Genes: BbuJD1_0833
   KEGG R03656

9. L-Histidine:tRNA(His) ligase (AMP-forming), EC 6.1.1.21
   H(+) + diphosphate(3-) + AMP + L-histidyl-tRNA(His) <=> L-histidine zwitterion + ATP + tRNA(His)  (intracellular)
   Genes: BbuJD1_0135
   KEGG R03655

10. L-Phenylalanine:tRNA(Ala) ligase (AMP-forming), EC 6.1.1.20
   H(+) + diphosphate(3-) + AMP + L-phenylalanyl-tRNA(Phe) <=> ATP + tRNA(Phe) + L-phenylalanine  (intracellular)
   Genes: BbuJD1_0513 or BbuJD1_0514
   KEGG R03660

11. L-Arginine:tRNA(Arg) ligase (AMP-forming), EC 6.1.1.19
   2 H(+) + diphosphate(3-) + AMP + Arg-tRNA(Arg) <=> ATP + L-argininium(1+) + tRNA(Arg)  (intracellular)
   Genes: BbuJD1_0594
   KEGG R03646

12. glycine:tRNA(Gly) ligase (AMP-forming), EC 6.1.1.14
   H(+) + diphosphate(3-) + AMP + glycyl-tRNA(Gly) <=> glycine + ATP + tRNA(Gly)  (intracellular)
   Genes: BbuJD1_0371
   KEGG R03654

13. L-Aspartate:tRNA(Asp) ligase (AMP-forming), EC 6.1.1.12, 6.1.1.23
   ATP + L-aspartate(1-) + tRNA(Asp) <=> diphosphate(3-) + AMP + L-aspartyl-tRNA(Asn)  (intracellular)
   Genes: BbuJD1_0446
   KEGG R05577

14. L-Serine:tRNA(Ser) ligase (AMP-forming), EC 6.1.1.11
   H(+) + diphosphate(3-) + AMP + L-seryl-tRNA(Ser) <=> ATP + L-serine + tRNA(Ser)  (intracellular)
   Genes: BbuJD1_0226
   KEGG R03662

15. L-serine:tRNASec ligase (AMP-forming), EC 6.1.1.11
   H(+) + ATP + L-serine + tRNA(Sec) <=> diphosphate(3-) + AMP + L-seryl-tRNA(Sec)  (intracellular)
   Genes: BbuJD1_0226
   KEGG R08218

16. L-Valine:tRNAVal ligase (AMP-forming), EC 6.1.1.9
   H(+) + diphosphate(3-) + AMP + L-valyl-tRNA(Val) <=> L-valine zwitterion + ATP + tRNA(Val)  (intracellular)
   Genes: BbuJD1_0738
   KEGG R03665

17. L-Alanine:tRNA(Ala) ligase (AMP-forming), EC 6.1.1.7
   H(+) + diphosphate(3-) + AMP + Ala-tRNA(Ala) <=> ATP + L-alanine zwitterion + tRNA(Ala)  (intracellular)
   Genes: BbuJD1_0220
   KEGG R03038

18. L-Lysine:tRNALys ligase (AMP-forming), EC 6.1.1.6
   H(+) + ATP + L-lysinium(1+) + MNXM95609 <=> diphosphate(3-) + AMP + L-lysyl-tRNA(Lys)  (intracellular)
   Genes: BbuJD1_0659
   KEGG R03658

19. L-Leucine:tRNA(Leu) ligase (AMP-forming), EC 6.1.1.4
   H(+) + diphosphate(3-) + AMP + Leu-tRNA(Leu) <=> L-leucine zwitterion + ATP + tRNA(Leu)  (intracellular)
   Genes: BbuJD1_0251
   KEGG R03657

20. L-Threonine:tRNA(Thr) ligase (AMP-forming), EC 6.1.1.3
   H(+) + diphosphate(3-) + AMP + L-threonyl-tRNA(Thr) <=> L-threonine zwitterion + ATP + tRNA(Thr)  (intracellular)
   Genes: BbuJD1_0720
   KEGG R03663

21. L-Tryptophan -tRNA(Trp) ligase (AMP-forming), EC 6.1.1.2
   H(+) + diphosphate(3-) + AMP + L-tryptophyl-tRNA(Trp) <=> ATP + tRNA(Trp) + L-tryptophan zwitterion  (intracellular)
   Genes: BbuJD1_0005
   KEGG R03664

22. L-Tyrosine:tRNA(Tyr) ligase (AMP-forming), EC 6.1.1.1
   H(+) + diphosphate(3-) + AMP + L-tyrosyl-tRNA(Tyr) <=> ATP + L-tyrosine zwitterion + tRNA(Tyr)  (intracellular)
   Genes: BbuJD1_0370
   KEGG R02918

23. L-proline:tRNA(Pro) ligase (AMP-forming), EC 6.1.1.15
   H(+) + diphosphate(3-) + AMP + L-prolyl-tRNA(Pro) <=> L-proline + ATP + tRNA(Pro)  (intracellular)
   Genes: BbuJD1_0402
   KEGG R03661

Genes: BbuJD1_0064, BbuJD1_0372, BbuJD1_0833, BbuJD1_0101, BbuJD1_0135, BbuJD1_0513, BbuJD1_0514, BbuJD1_0594, BbuJD1_0599, BbuJD1_0371, BbuJD1_0446, BbuJD1_0226, BbuJD1_0587, BbuJD1_0738, BbuJD1_0220, BbuJD1_0659, BbuJD1_0251, BbuJD1_0720, BbuJD1_0005, BbuJD1_0370, BbuJD1_0402, BbuJD1_0341, BbuJD1_0342, BbuJD1_0343

Subsystem: Aminoacyl-tRNA biosynthesis